# Cardiolipin Biosynthesis CL(18:1(11Z)/20:3(5Z,8Z,11Z)/20:3(8Z,11Z,14Z)/20:3(8Z,11Z,14Z)) (SMP0085222, PW086240)

Organism: Caenorhabditis elegans
Category: Metabolic

## Description
Cardiolipin (CL) is an important component of the inner mitochondrial membrane where it constitutes about 20% of the total lipid composition. It is essential for the optimal function of numerous enzymes that are involved in mitochondrial energy metabolism (Wikipedia). Cardiolipin biosynthesis occurs mainly in the mitochondria, but there also exists an alternative synthesis route for CDP-diacylglycerol that takes place in the endoplasmic reticulum. This second route may supplement this pathway. All membrane-localized enzymes are coloured dark green in the image. First, dihydroxyacetone phosphate (or glycerone phosphate) from glycolysis is used by the cytosolic enzyme glycerol-3-phosphate dehydrogenase [NAD(+)] to synthesize sn-glycerol 3-phosphate. Second, the mitochondrial outer membrane enzyme glycerol-3-phosphate acyltransferase esterifies an acyl-group to the sn-1 position of sn-glycerol 3-phosphate to form 1-acyl-sn-glycerol 3-phosphate (lysophosphatidic acid or LPA). Third, the enzyme 1-acyl-sn-glycerol-3-phosphate acyltransferase converts LPA into phosphatidic acid (PA or 1,2-diacyl-sn-glycerol 3-phosphate) by esterifying an acyl-group to the sn-2 position of the glycerol backbone. PA is then transferred to the inner mitochondrial membrane to continue cardiolipin synthesis. Fourth, magnesium-dependent phosphatidate cytidylyltransferase catalyzes the conversion of PA into CDP-diacylglycerol. Fifth, CDP-diacylglycerol--glycerol-3-phosphate 3-phosphatidyltransferase synthesizes phosphatidylglycerophosphate (PGP). Sixth, phosphatidylglycerophosphatase and protein-tyrosine phosphatase dephosphorylates PGP to form phosphatidylglycerol (PG). Last, cardiolipin synthase catalyzes the synthesis of cardiolipin by transferring a phosphatidyl group from a second CDP-diacylglycerol to PG.

## Reactions and transport
1. NADH + Dihydroxyacetone phosphate + Hydrogen Ion => NAD + Glycerol 3-phosphate; catalysed by Glycerol-3-phosphate dehydrogenase [NAD(+)], cytoplasmic (gpdh-2)
2. Glycerol 3-phosphate + cis-Vaccenoyl-CoA => Coenzyme A + LPA(18:1(11Z)/0:0); catalysed by Probable glycerol-3-phosphate acyltransferase, mitochondrial (acl-6)
3. Meadoyl-CoA + LPA(18:1(11Z)/0:0) => Coenzyme A + PA(18:1(11Z)/20:3(5Z,8Z,11Z)); catalysed by Putative 1-acyl-sn-glycerol-3-phosphate acyltransferase acl-1 (acl-1)
4. Transport: PA(18:1(11Z)/20:3(5Z,8Z,11Z)) [Mitochondrial Outer Membrane] => PA(18:1(11Z)/20:3(5Z,8Z,11Z)) [Mitochondrial Inner Membrane]
5. Cytidine triphosphate + PA(18:1(11Z)/20:3(5Z,8Z,11Z)) => CDP-DG(18:1(11Z)/20:3(5Z,8Z,11Z)) + Pyrophosphate; catalysed by Phosphatidate cytidylyltransferase (cdgs-1); EC 2.7.7.41
6. CDP-DG(18:1(11Z)/20:3(5Z,8Z,11Z)) + Glycerol 3-phosphate => Cytidine monophosphate + PGP(18:1(11Z)/20:3(5Z,8Z,11Z)); catalysed by CDP-diacylglycerol--glycerol-3-phosphate 3-phosphatidyltransferase (pgs-1); EC 2.7.8.5
7. Water + PGP(18:1(11Z)/20:3(5Z,8Z,11Z)) => PG(18:1(11Z)/20:3(5Z,8Z,11Z)) + Phosphate; catalysed by Uncharacterized protein (F13D11.3)
8. PG(18:1(11Z)/20:3(5Z,8Z,11Z)) + CDP-DG(20:3(8Z,11Z,14Z)/20:3(8Z,11Z,14Z)) => Cytidine monophosphate + CL(18:1(11Z)/20:3(5Z,8Z,11Z)/20:3(8Z,11Z,14Z)/20:3(8Z,11Z,14Z)); catalysed by Probable cardiolipin synthase (CMP-forming) (crls-1)

## Linked pathways
Glycolysis via Dihydroxyacetone phosphate

## Proteins
Probable glycerol-3-phosphate dehydrogenase 2 (gpdh-2, P34517); Probable cardiolipin synthase (CMP-forming) (crls-1, O01916); Uncharacterized protein (F13D11.3, Q19388); CDP-diacylglycerol--glycerol-3-phosphate 3-phosphatidyltransferase (pgs-1, Q9BL79); Phosphatidate cytidylyltransferase (cdgs-1, P53439); Putative 1-acyl-sn-glycerol-3-phosphate acyltransferase acl-1 (acl-1, Q93841); Probable glycerol-3-phosphate acyltransferase, mitochondrial (acl-6, Q22949)

## Metabolites
CDP-DG(18:1(11Z)/20:3(5Z,8Z,11Z)); CDP-DG(20:3(8Z,11Z,14Z)/20:3(8Z,11Z,14Z)); CL(18:1(11Z)/20:3(5Z,8Z,11Z)/20:3(8Z,11Z,14Z)/20:3(8Z,11Z,14Z)); Coenzyme A; Cytidine monophosphate; Cytidine triphosphate; Dihydroxyacetone phosphate; Glycerol 3-phosphate; Hydrogen Ion; LPA(18:1(11Z)/0:0); Meadoyl-CoA; NAD; NADH; PA(18:1(11Z)/20:3(5Z,8Z,11Z)); PG(18:1(11Z)/20:3(5Z,8Z,11Z)); PGP(18:1(11Z)/20:3(5Z,8Z,11Z)); Phosphate; Pyrophosphate; Water; cis-Vaccenoyl-CoA